One subsystem of AGORA2 Acidaminococcus sp BV3L6, a genome-scale metabolic model of Acidaminococcus sp BV3L6, version 2.01: 9 reactions and 8 genes.

reaction | equation | compartment | EC | gene rule | PMID
4-amino-5-hydroxymethyl-2-methylpyrimidine synthetase | 5-amino-1-(5-phospho-D-ribosyl)imidazole + H2O → 4-Amino-5-hydroxymethyl-2-methylpyrimidine + glycolaldehyde + 0.5 O2 + phosphate | cytosol | - | HMPREF1246_RS04720 | -
hydroxymethylpyrimidine kinase (ATP) | 4-Amino-5-hydroxymethyl-2-methylpyrimidine + ATP → 4-Amino-2-methyl-5-phosphomethylpyrimidine + ADP + H+ | cytosol | 2.7.1.49 | HMPREF1246_RS05010 | -
phosphomethylpyrimidine kinase | 4-Amino-2-methyl-5-phosphomethylpyrimidine + ATP → 2-Methyl-4-amino-5-hydroxymethylpyrimidine diphosphate + ADP | cytosol | 2.7.4.7 | HMPREF1246_RS05010 | -
thiamine-phosphate diphosphorylase | 2-Methyl-4-amino-5-hydroxymethylpyrimidine diphosphate + 4-Methyl-5-(2-phosphoethyl)-thiazole + H+ → Diphosphate + Thiamin monophosphate | cytosol | 2.5.1.3 | HMPREF1246_RS05020 or HMPREF1246_RS02405 | -
thiamine-phosphate kinase | ATP + Thiamin monophosphate → ADP + Thiamine diphosphate | cytosol | 2.7.4.16 | - | -
4-amino-2-methyl-5-phosphomethylpyrimidine synthetase | 5-amino-1-(5-phospho-D-ribosyl)imidazole + H2O + NAD+ → 4-Amino-2-methyl-5-phosphomethylpyrimidine + 2 Formate + 3 H+ + NADH | cytosol | - | - | -
hydroxyethylthiazole kinase | 4-Methyl-5-(2-hydroxyethyl)-thiazole + ATP → 4-Methyl-5-(2-phosphoethyl)-thiazole + ADP + H+ | cytosol | 2.7.1.50 | HMPREF1246_RS05015 | -
thiazole phosphate synthesis | ATP + L-cysteine + 1-deoxy-D-xylulose 5-phosphate + L-tyrosine → 4-Hydroxy-benzyl alcohol + 4-Methyl-5-(2-phosphoethyl)-thiazole + L-alanine + AMP + CO2 + H2O + H+ + Diphosphate | cytosol | - | unknown gene and HMPREF1246_RS09465 and unknown genes and HMPREF1246_RS02395 and HMPREF1246_RS02390 | -
Thiamin Pyrophosphokinase (Ec 2.7.6.2) | ATP + Thiamin → AMP + H+ + Thiamine diphosphate | cytosol | 2.7.6.2 | - | -

Subsystem: Thiamine metabolism